AGORA2 Helicobacter pylori Aklavik86: Alanine and aspartate metabolism
Organism: Helicobacter pylori Aklavik86
11 reactions and 10 genes.
Reactions are grouped by the subsystem they have in other AGORA2 strains.

reaction | equation | compartment | EC | gene rule | PMID
L-alanine dehydrogenase | L-alanine + H2O + NAD+ → H+ + NADH + Ammonium + Pyruvate | cytoplasm | 1.4.1.1 | 1055532.3.89.peg | -
Alanine Racemase | L-alanine ⇌ D-alanine | cytoplasm | 5.1.1.1 | 1055532.3.488.peg | -
D-alanine--D-alanine ligase (EC 6.3.2.4) | 2 D-alanine + ATP → ADP + D-Alanyl-D-alanine + H+ + phosphate | cytoplasm | 6.3.2.4 | - | -
D-Amino acid dehydrogenase | D-alanine + FAD + H2O → FADH2 + Ammonium + Pyruvate | cytoplasm | 1.4.99.1 | HPAKL86_RS02415 | -
Argininosuccinate Lyase | N(omega)-(L-Arginino)succinate ⇌ L-arginine + Fumarate | cytoplasm | 4.3.2.1 | 1055532.3.1199_25.peg | -
Argininosuccinate Synthase | L-aspartate + ATP + L-citrulline → AMP + N(omega)-(L-Arginino)succinate + H+ + Diphosphate | cytoplasm | 6.3.4.5 | WP_015087679.1 | -
Asparagine Synthase (Glutamine-Hydrolysing) | L-aspartate + ATP + L-glutamine + H2O → AMP + L-asparagine + L-glutamate + H+ + Diphosphate | cytoplasm | 6.3.5.4 | - | -
L-Asparagine:hydroxylamine gamma-aspartyltransferase | L-asparagine + H+ + Hydroxylamine ⇌ L-Aspartylhydroxamate + Ammonium | cytoplasm | - | WP_015086530.1 | -
L-Asparagine Amidohydrolase / Cyanoamino Acid Metabolism / Nitrogen Metabolism Ec:3.5.1.1 Ec:3.5.1.38 | L-asparagine + H2O → L-aspartate + Ammonium | cytoplasm | 3.5.1.38 | 1055532.3.756_15.peg | -
L-aspartase | L-aspartate → Fumarate + Ammonium | cytoplasm | 4.3.1.1 | WP_015087312.1 or HPAKL86_RS04880 | -
Aspartate Transaminase | 2-Oxoglutarate + L-aspartate ⇌ L-glutamate + Oxaloacetate | cytoplasm | 2.6.1.1 | 1055532.3.887.peg | -

Genes: 1055532.3.89.peg, 1055532.3.488.peg, 1055532.3.1199_25.peg, WP_015087679.1, WP_015087312.1, HPAKL86_RS04880, 1055532.3.887.peg, HPAKL86_RS02415, WP_015086530.1, 1055532.3.756_15.peg